metaCyc (sthiele/pyasp): traumatin and (Z)-3-hexen-1-yl acetate biosynthesis
Organism: an organism or community that the file does not name
6 reactions.
The model file names no subsystems; reactions are grouped by the subsystem or pathway that their identifiers have in BiGG, VMH, KEGG or MetaCyc, so a group may be only a fragment of its pathway.

1. HYDROHEX-RXN
   13(S)-hydroperoxyoctadeca-9,11-dienoate: C18H31O4 <=> 12-oxo-cis-9-dodecenoate: C12H19O3 + hexanal: C6H12O  (CCO-CYTOSOL)

2. rxn07660
   13(S)-hydroperoxylinolenate: C18H29O4 <=> 12-oxo-cis-9-dodecenoate: C12H19O3 + cis-3-hexenal: C6H10O  (CCO-CYTOSOL)

3. RXN-1346
   cis-3-hexenal: C6H10O <=> trans-2-hexenal: C6H10O  (CCO-CYTOSOL)

4. RXN-1347
   2 H+: H + cis-3-hexenal: C6H10O <=> cis-3-hexenol: C6H12O  (CCO-CYTOSOL)

5. rxn07662
   12-oxo-cis-9-dodecenoate: C12H19O3 <=> 12-oxo-trans-10-dodecenoate: C12H19O3  (CCO-CYTOSOL)

6. rxn07659
   oxygen: O2 + alpha-linolenate: C18H29O2 <=> 13(S)-hydroperoxylinolenate: C18H29O4  (CCO-CYTOSOL)